Drug metabolism - other enzymes in Lyngbya aestuarii
Subsystem of Lyngbya_aestuarii_BL_J01_net_KBase_model (jackmeersman/ComputationalBiologyResearch), a genome-scale metabolic model of Lyngbya aestuarii. It holds 3 reactions and 4 genes.
The model file names no subsystems; reactions are grouped by the subsystem or pathway that their identifiers have in BiGG, VMH, KEGG or MetaCyc, so a group may be only a fragment of its pathway.

1. 5,6-dihydro-5-fluorouracil amidohydrolase, EC 3.5.2.2
   H2O + 5-Fluorodihydrouracil <-> H+ + 2-Fluoro-3-ureidopropionic acid  (cytosol_0)
   Genes: kb|g.210635.CDS.3079 or kb|g.210635.CDS.752

2. 5 fluorouridine monophosphate diphosphate phospho alpha D ribosyl transferase, EC 2.4.2.10
   PRPP + 5-FU <-> PPi + 5-Fluorouridine monophosphate  (cytosol_0)
   Genes: kb|g.210635.CDS.1028

3. 5'-deoxy-5-fluorocytidine aminohydrolase, EC 3.5.4.5
   H2O + H+ + 5'-Deoxy-5-fluorocytidine <-> NH3 + Doxifluridine  (cytosol_0)
   Genes: kb|g.210635.CDS.4894